One subsystem of Path2Models BMID000000142017, a genome-scale metabolic model of Clostridium kluyveri (strain ATCC 8527 / DSM 555 / NCIMB 10680): 12 reactions and 12 genes.
The model assigns no subsystems; reactions are grouped by the KEGG pathway of their KEGG reaction, so a group may be only a fragment of its pathway. Arrows are two-way because the pipeline did not curate directions.

1. alpha-D-Glucose 1-phosphate 1,6-phosphomutase, EC 5.4.2.10, 5.4.2.2, 5.4.2.5, 5.4.2.6, 5.4.2.8
   alpha-D-glucose 6-phosphate(2-) <=> alpha-D-glucose 1-phosphate(2-)  (intracellular)
   Genes: CKL_0798 or CKL_3180 or MetaCyc_GJF1_798_MONOMER or MetaCyc_GJF1_3173_MONOMER

2. UTP:alpha-D-glucose-1-phosphate uridylyltransferase, EC 2.7.7.9
   H(+) + diphosphate(3-) + UDP-D-glucose(2-) <=> H(+) + UTP (3-) + alpha-D-glucose 1-phosphate(2-)  (intracellular)
   Genes: CKL_3178 or CKL_3363

3. UDP-glucose:alpha-D-galactose-1-phosphate uridylyltransferase, EC 2.7.7.12
   alpha-D-galactose 1-phosphate(2-) + UDP-D-glucose(2-) <=> alpha-D-glucose 1-phosphate(2-) + UDP-alpha-D-galactose  (intracellular)

4. UDP-glucose 4-epimerase, EC 5.1.3.2
   UDP-D-glucose(2-) <=> UDP-alpha-D-galactose  (intracellular)
   Genes: CKL_1547 or MetaCyc_GJF1_1547_MONOMER

5. UDP-D-galactopyranose furanomutase, EC 5.4.99.9
   UDP-alpha-D-galactose <=> UDP-alpha-D-galactofuranose  (intracellular)
   Genes: MetaCyc_GJF1_3618_MONOMER

6. UTP:D-Tagatose 6-phosphate 1-phosphotransferase, EC 2.7.1.11
   2 H(+) + D-tagatose 1,6-bisphosphate + UDP <=> UTP (3-) + D-tagatofuranose 6-phosphate(2-)  (intracellular)
   Genes: CKL_3559

7. ATP:D-tagatose-6-phosphate 1-phosphotransferase, EC 2.7.1.11, 2.7.1.144, 2.7.1.145, 2.7.1.56
   H(+) + D-tagatose 1,6-bisphosphate + ADP <=> ATP + D-tagatofuranose 6-phosphate(2-)  (intracellular)
   Genes: CKL_3559

8. CTP:D-Tagatose 6-phosphate 1-phosphotransferase, EC 2.7.1.11
   2 H(+) + D-tagatose 1,6-bisphosphate + CDP <=> CTP(3-) + D-tagatofuranose 6-phosphate(2-)  (intracellular)
   Genes: CKL_3559

9. ITP:D-Tagatose 6-phosphate 1-phosphotransferase, EC 2.7.1.11
   2 H(+) + D-tagatose 1,6-bisphosphate + IDP <=> ITP(3-) + D-tagatofuranose 6-phosphate(2-)  (intracellular)
   Genes: CKL_3559

10. ATP:alpha-D-glucose 6-phosphotransferase, EC 2.7.1.1, 2.7.1.2
   H(+) + alpha-D-glucose 6-phosphate(2-) + ADP <=> ATP + alpha-D-glucose  (intracellular)
   Genes: CKL_1597

11. alpha-D-Glucose 6-phosphate phosphohydrolase, EC 3.1.3.9
   H2O + alpha-D-glucose 6-phosphate(2-) <=> phosphate + alpha-D-glucose  (intracellular)
   Genes: CKL_1597

12. sucrose glucohydrolase, EC 3.2.1.10, 3.2.1.20, 3.2.1.26, 3.2.1.48
   sucrose + H2O <=> beta-D-fructofuranose + D-glucopyranose  (intracellular)
   Genes: CKL_1598

Subsystem: Galactose metabolism